blankName (SysBioChalmers/Yarrowia_Multifactor): Transport, envelope
Organism: Yarrowia lipolytica CLIB122
42 reactions.

1. ATP transport, cytoplasm-cell envelope
   ATP [cytoplasm] => ATP [cell envelope]

2. ATP transport, cytoplasm-cell envelope (reversible)
   ATP [cell envelope] => ATP [cytoplasm]

3. ADP transport, cytoplasm-cell envelope
   ADP [cytoplasm] => ADP [cell envelope]

4. ADP transport, cytoplasm-cell envelope (reversible)
   ADP [cell envelope] => ADP [cytoplasm]

5. H2O transport, cytoplasm-cell envelope
   H2O [cytoplasm] => H2O [cell envelope]

6. H2O transport, cytoplasm-cell envelope (reversible)
   H2O [cell envelope] => H2O [cytoplasm]

7. phosphate transport, cytoplasm-cell envelope
   phosphate [cytoplasm] => phosphate [cell envelope]

8. phosphate transport, cytoplasm-cell envelope (reversible)
   phosphate [cell envelope] => phosphate [cytoplasm]

9. (1-3)-beta-D-glucan transport
   (1-3)-beta-D-glucan [cell envelope] => (1-3)-beta-D-glucan [cytoplasm]

10. (1-3)-beta-D-glucan transport (reversible)
   (1-3)-beta-D-glucan [cytoplasm] => (1-3)-beta-D-glucan [cell envelope]

11. choline transport
   choline [cell envelope] => choline [cytoplasm]

12. choline transport (reversible)
   choline [cytoplasm] => choline [cell envelope]

13. ergosterol transport
   ergosterol [cytoplasm] => ergosterol [cell envelope]

14. ergosterol transport (reversible)
   ergosterol [cell envelope] => ergosterol [cytoplasm]

15. zymosterol transport
   zymosterol [cell envelope] => zymosterol [cytoplasm]

16. zymosterol transport (reversible)
   zymosterol [cytoplasm] => zymosterol [cell envelope]

17. H+ transport, cytoplasm-cell envelope
   H+_p+1 [cytoplasm] => H+_p+1 [cell envelope]

18. H+ transport, cytoplasm-cell envelope (reversible)
   H+_p+1 [cell envelope] => H+_p+1 [cytoplasm]

19. sn-glycero-3-phosphocholine transport, cell envelope-cytoplasm
   sn-glycero-3-phosphocholine [cell envelope] => sn-glycero-3-phosphocholine [cytoplasm]

20. sn-glycero-3-phosphocholine transport, cell envelope-cytoplasm (reversible)
   sn-glycero-3-phosphocholine [cytoplasm] => sn-glycero-3-phosphocholine [cell envelope]

21. 1-(sn-glycero-3-phospho)-1D-myo-inositol transport, cell envelope-cytoplasm
   1-(sn-glycero-3-phospho)-1D-myo-inositol [cell envelope] => 1-(sn-glycero-3-phospho)-1D-myo-inositol [cytoplasm]

22. 1-(sn-glycero-3-phospho)-1D-myo-inositol transport, cell envelope-cytoplasm (reversible)
   1-(sn-glycero-3-phospho)-1D-myo-inositol [cytoplasm] => 1-(sn-glycero-3-phospho)-1D-myo-inositol [cell envelope]

23. palmitate transport, cell envelope-cytoplasm
   palmitate [cell envelope] => palmitate [cytoplasm]

24. palmitate transport, cell envelope-cytoplasm (reversible)
   palmitate [cytoplasm] => palmitate [cell envelope]

25. palmitoleate transport, cell envelope-cytoplasm
   palmitoleate [cell envelope] => palmitoleate [cytoplasm]

26. palmitoleate transport, cell envelope-cytoplasm (reversible)
   palmitoleate [cytoplasm] => palmitoleate [cell envelope]

27. stearate transport, cell envelope-cytoplasm
   stearate [cell envelope] => stearate [cytoplasm]

28. stearate transport, cell envelope-cytoplasm (reversible)
   stearate [cytoplasm] => stearate [cell envelope]

29. oleate transport, cell envelope-cytoplasm
   oleate [cell envelope] => oleate [cytoplasm]

30. oleate transport, cell envelope-cytoplasm (reversible)
   oleate [cytoplasm] => oleate [cell envelope]

31. icosanoyl-CoA transport, cell envelope-cytoplasm
   icosanoyl-CoA [cell envelope] => icosanoyl-CoA [cytoplasm]

32. icosanoyl-CoA transport, cell envelope-cytoplasm (reversible)
   icosanoyl-CoA [cytoplasm] => icosanoyl-CoA [cell envelope]

33. docosanoyl-CoA transport, cell envelope-cytoplasm
   docosanoyl-CoA [cell envelope] => docosanoyl-CoA [cytoplasm]

34. docosanoyl-CoA transport, cell envelope-cytoplasm (reversible)
   docosanoyl-CoA [cytoplasm] => docosanoyl-CoA [cell envelope]

35. tetracosanoyl-CoA transport, cell envelope-cytoplasm
   tetracosanoyl-CoA [cell envelope] => tetracosanoyl-CoA [cytoplasm]

36. tetracosanoyl-CoA transport, cell envelope-cytoplasm (reversible)
   tetracosanoyl-CoA [cytoplasm] => tetracosanoyl-CoA [cell envelope]

37. hexacosanoyl-CoA transport, cell envelope-cytoplasm
   hexacosanoyl-CoA [cell envelope] => hexacosanoyl-CoA [cytoplasm]

38. hexacosanoyl-CoA transport, cell envelope-cytoplasm (reversible)
   hexacosanoyl-CoA [cytoplasm] => hexacosanoyl-CoA [cell envelope]

39. 1-phosphatidyl-1D-myo-inositol 4,5-bisphosphate transport, cell envelope-cytoplasm
   1-phosphatidyl-1D-myo-inositol 4,5-bisphosphate [cell envelope] => 1-phosphatidyl-1D-myo-inositol 4,5-bisphosphate [cytoplasm]

40. 1-phosphatidyl-1D-myo-inositol 4,5-bisphosphate transport, cell envelope-cytoplasm (reversible)
   1-phosphatidyl-1D-myo-inositol 4,5-bisphosphate [cytoplasm] => 1-phosphatidyl-1D-myo-inositol 4,5-bisphosphate [cell envelope]

41. 1-phosphatidyl-1D-myo-inositol 4-phosphate transport, cell envelope-cytoplasm
   1-phosphatidyl-1D-myo-inositol 4-phosphate [cell envelope] => 1-phosphatidyl-1D-myo-inositol 4-phosphate [cytoplasm]

42. 1-phosphatidyl-1D-myo-inositol 4-phosphate transport, cell envelope-cytoplasm (reversible)
   1-phosphatidyl-1D-myo-inositol 4-phosphate [cytoplasm] => 1-phosphatidyl-1D-myo-inositol 4-phosphate [cell envelope]